Cardiolipin Biosynthesis CL(20:5(5Z,8Z,11Z,14Z,17Z)/20:3(11Z,14Z,17Z)/22:5(4Z,7Z,10Z,13Z,16Z)/16:1(9Z)) (SMP0334105)

Organism: Mus musculus
Category: Metabolite Pathway / Metabolic

Description
Cardiolipin (CL) is an important component of the inner mitochondrial membrane where it constitutes about 20% of the total lipid composition. It is essential for the optimal function of numerous enzymes that are involved in mitochondrial energy metabolism (Wikipedia). Cardiolipin biosynthesis occurs mainly in the mitochondria, but there also exists an alternative synthesis route for CDP-diacylglycerol that takes place in the endoplasmic reticulum. This second route may supplement this pathway. All membrane-localized enzymes are coloured dark green in the image. First, dihydroxyacetone phosphate (or glycerone phosphate) from glycolysis is used by the cytosolic enzyme glycerol-3-phosphate dehydrogenase [NAD(+)] to synthesize sn-glycerol 3-phosphate. Second, the mitochondrial outer membrane enzyme glycerol-3-phosphate acyltransferase esterifies an acyl-group to the sn-1 position of sn-glycerol 3-phosphate to form 1-acyl-sn-glycerol 3-phosphate (lysophosphatidic acid or LPA). Third, the enzyme 1-acyl-sn-glycerol-3-phosphate acyltransferase converts LPA into phosphatidic acid (PA or 1,2-diacyl-sn-glycerol 3-phosphate) by esterifying an acyl-group to the sn-2 position of the glycerol backbone. PA is then transferred to the inner mitochondrial membrane to continue cardiolipin synthesis. Fourth, magnesium-dependent phosphatidate cytidylyltransferase catalyzes the conversion of PA into CDP-diacylglycerol. Fifth, CDP-diacylglycerol--glycerol-3-phosphate 3-phosphatidyltransferase synthesizes phosphatidylglycerophosphate (PGP). Sixth, phosphatidylglycerophosphatase and protein-tyrosine phosphatase dephosphorylates PGP to form phosphatidylglycerol (PG). Last, cardiolipin synthase catalyzes the synthesis of cardiolipin by transferring a phosphatidyl group from a second CDP-diacylglycerol to PG. It requires a divalent metal cation cofactor.

References
PMID 3027100, PMID 3755721, PMID 3015943, PMID 1721057, PMID 16682971, PMID 16141072